Methane metabolism in Saccharomyces cerevisiae S288C
Subsystem of OptFlux repository model yeast_7.6, a genome-scale metabolic model of Saccharomyces cerevisiae S288C. It holds 3 reactions and 4 genes.
The model file names no subsystems; reactions are grouped by the subsystem or pathway that their identifiers have in BiGG, VMH, KEGG or MetaCyc, so a group may be only a fragment of its pathway.

- H2O + S-formylglutathione <=> formate + glutathione + H+ in the cytoplasm. S-formylglutathione hydralase, encoded by YJL068C. KEGG R00527.
- D-fructose 1,6-bisphosphate + H2O => D-fructose 6-phosphate + phosphate in the cytoplasm. fructose-bisphosphatase, encoded by FBP1. KEGG R00762.
- ATP + D-fructose 6-phosphate => ADP + D-fructose 1,6-bisphosphate + H+ in the cytoplasm. phosphofructokinase, encoded by PFK1 and PFK2. PMID 3007939. KEGG R00756.